# Cardiolipin Biosynthesis CL(8:0/i-13:0/i-22:0/a-25:0) (SMP0433238)

Organism: Mus musculus
Category: Metabolite Pathway / Metabolic

## Description
Cardiolipin (CL) is an important component of the inner mitochondrial membrane where it constitutes about 20% of the total lipid composition. It is essential for the optimal function of numerous enzymes that are involved in mitochondrial energy metabolism (Wikipedia). Cardiolipin biosynthesis occurs mainly in the mitochondria, but there also exists an alternative synthesis route for CDP-diacylglycerol that takes place in the endoplasmic reticulum. This second route may supplement this pathway. All membrane-localized enzymes are coloured dark green in the image. First, dihydroxyacetone phosphate (or glycerone phosphate) from glycolysis is used by the cytosolic enzyme glycerol-3-phosphate dehydrogenase [NAD(+)] to synthesize sn-glycerol 3-phosphate. Second, the mitochondrial outer membrane enzyme glycerol-3-phosphate acyltransferase esterifies an acyl-group to the sn-1 position of sn-glycerol 3-phosphate to form 1-acyl-sn-glycerol 3-phosphate (lysophosphatidic acid or LPA). Third, the enzyme 1-acyl-sn-glycerol-3-phosphate acyltransferase converts LPA into phosphatidic acid (PA or 1,2-diacyl-sn-glycerol 3-phosphate) by esterifying an acyl-group to the sn-2 position of the glycerol backbone. PA is then transferred to the inner mitochondrial membrane to continue cardiolipin synthesis. Fourth, magnesium-dependent phosphatidate cytidylyltransferase catalyzes the conversion of PA into CDP-diacylglycerol. Fifth, CDP-diacylglycerol--glycerol-3-phosphate 3-phosphatidyltransferase synthesizes phosphatidylglycerophosphate (PGP). Sixth, phosphatidylglycerophosphatase and protein-tyrosine phosphatase dephosphorylates PGP to form phosphatidylglycerol (PG). Last, cardiolipin synthase catalyzes the synthesis of cardiolipin by transferring a phosphatidyl group from a second CDP-diacylglycerol to PG. It requires a divalent metal cation cofactor.

## Reactions among these elements
1. Dihydroxyacetone phosphate + NADH => Glycerol 3-phosphate + NAD; catalysed by Glycerol-3-phosphate dehydrogenase [NAD(+)], cytoplasmic (Gpd1)
2. Octanoyl-CoA + Glycerol 3-phosphate => Coenzyme A + LysoPA(8:0/0:0); catalysed by Glycerol-3-phosphate acyltransferase (Gpam)
3. LysoPA(8:0/0:0) + Isotridecanoyl-CoA => Coenzyme A + PA(8:0/i-13:0); catalysed by 1-Acyl-sn-glycerol-3-phosphate acyltransferase epsilon

## Proteins
Glycerol-3-phosphate dehydrogenase [NAD(+)], cytoplasmic (Gpd1, P13707); Glycerol-3-phosphate dehydrogenase [NAD(+)], cytoplasmic (Gpd1, Q5DTS5); 1-Acyl-sn-glycerol-3-phosphate acyltransferase epsilon (Agpat5, Q9D1E8); 1-acyl-sn-glycerol-3-phosphate acyltransferase epsilon (Agpat5, Q8CGN6); Phosphatidate cytidylyltransferase 2 (Cds2, Q99L43); Phosphatidate cytidylyltransferase 2 (Cds2, Q6NSU1); CDP-diacylglycerol--glycerol-3-phosphate 3-phosphatidyltransferase, mitochondrial (Pgs1, Q8BHF7); CDP-diacylglycerol--glycerol-3-phosphate 3-phosphatidyltransferase, mitochondrial (Pgs1, Q8R4R7); Phosphatidylglycerophosphatase and protein-tyrosine phosphatase 1 (Ptpmt1, Q66GT5); Phosphatidylglycerophosphatase and protein-tyrosine phosphatase 1 (Ptpmt1, Q9D622); Glycerol-3-phosphate acyltransferase; Cardiolipin synthase

## Genes in the diagram
Gpam, Crls1

## Metabolites
CDP-DG(i-22:0/a-25:0); Coenzyme A; Cytidine monophosphate; Cytidine triphosphate; Dihydroxyacetone phosphate; Glycerol 3-phosphate; Hydrogen Ion; Isotridecanoyl-CoA; LysoPA(8:0/0:0); NAD; NADH; Octanoyl-CoA; PA(8:0/i-13:0); PG(16:0/16:0); Phosphate; Pyrophosphate; Water

## References
PMID 3027100, PMID 3755721, PMID 3015943, PMID 1721057, PMID 16682971, PMID 16141072